Lactobacillus plantarum strain P73 (Tjmoutinho/Lactobacillus): Peptidoglycan biosynthesis
Organism: Lactiplantibacillus plantarum
7 reactions and 5 genes.
The model file names no subsystems; reactions are grouped by the subsystem or pathway that their identifiers have in BiGG, VMH, KEGG or MetaCyc, so a group may be only a fragment of its pathway.

reaction | equation | compartment | EC | gene rule | PMID
UDP-N-acetylmuramoyl-L-alanyl-D-glutamate:L-lysine gamma-ligase (ADP-forming) | ATP + L-Lysine + UDP-N-acetylmuramoyl-L-alanyl-D-glutamate <-> ADP + Phosphate + H+ + UDP-N-acetylmuramoyl-L-alanyl-D-glutamyl-L-lysine | cytosol | 6.3.2.7 | 1590_._334_._peg_._580 | -
Undecaprenyl-diphosphate phosphohydrolase | H2O + Bactoprenyl diphosphate -> Phosphate + 2 H+ + Undecaprenylphosphate | cytosol | 3.6.1.27 | 1590_._334_._peg_._62 | -
UDPMurAc(oyl-L-Ala-D-gamma-Glu-L-Lys-D-Ala-D-Ala):undecaprenyl-phosphate phospho-N-acetylmuramoyl-pentapeptide-transferase | Undecaprenylphosphate + UDPMurAc(oyl-L-Ala-D-gamma-Glu-L-Lys-D-Ala-D-Ala) <-> UMP + MurAc(oyl-L-Ala-D-gamma-Glu-L-Lys-D-Ala-D-Ala)-diphospho- undecaprenol | cytosol | 2.7.8.13 | 1590_._334_._peg_._2795 | -
UDP-N-acetylmuramoyl-L-alanyl-gamma-D-glutamyl-meso-2,6-diaminopimeloyl-D-alanyl-D-alanine:undecaprenyl-phosphate phospho-N-acetylmuramoyl-pentapeptide-transferase | Undecaprenylphosphate + UDP-N-acetylmuramoyl-L-alanyl-D-glutamyl-6-carboxy-L-lysyl-D-alanyl- D-alanine <-> UMP + Undecaprenyl-diphospho-N-acetylmuramoyl-L-alanyl-D-glutamyl-meso-2-6-diaminopimeloyl-D-alanyl-D-alanine | cytosol | 2.7.8.13 | 1590_._334_._peg_._2795 | -
UDP-N-acetyl-D-glucosamine:undecaprenyl-diphospho-N-acetylmuramoyl-L-alanyl-gamma-D-glutamyl-meso-2,6-diaminopimeloyl-D-alanyl-D-alanine 4-beta-N-acetylglucosaminlytransferase | UDP-N-acetylglucosamine + Undecaprenyl-diphospho-N-acetylmuramoyl-L-alanyl-D-glutamyl-meso-2-6-diaminopimeloyl-D-alanyl-D-alanine <-> UDP + Undecaprenyl-diphospho-N-acetylmuramoyl--N-acetylglucosamine-L-ala-D-glu-meso-2-6-diaminopimeloyl-D-ala-D-ala | cytosol | 2.4.1.227 | 1590_._334_._peg_._2797 | -
UDP-N-acetyl-D-glucosamine:N-acetyl-alpha-D-muramyl(oyl-L-Ala-gamma-D-Glu-L-Lys-D-Ala-D-Ala)-diphosphoundecaprenol 4-beta-N-acetylglucosaminlytransferase | UDP-N-acetylglucosamine + MurAc(oyl-L-Ala-D-gamma-Glu-L-Lys-D-Ala-D-Ala)-diphospho- undecaprenol <-> UDP + Undecaprenyl-diphospho-N-acetylmuramoyl-(N-acetylglucosamine)-L-alanyl-gamma-D-glutamyl-L-lysyl-D-alanyl-D-alanine | cytosol | 2.4.1.227 | 1590_._334_._peg_._2797 | -
Undecaprenyl-diphospho-N-acetylmuramoyl-(N-acetylglucosamine)-L-alanyl-gamma-D-glutamyl-L-lysyl-D-alanyl-D-alanine:ammonia ligase (ADP-forming) | ATP + NH3 + Undecaprenyl-diphospho-N-acetylmuramoyl-(N-acetylglucosamine)-L-alanyl-gamma-D-glutamyl-L-lysyl-D-alanyl-D-alanine -> ADP + Phosphate + H+ + Undecaprenyl-diphospho-N-acetylmuramoyl-(N-acetylglucosamine)-L-alanyl-D-isoglutaminyl-L-lysyl-D-alanyl-D-alanine | cytosol | 6.3.5.- | 1590_._334_._peg_._590 | -